A KEGG organism pathway
Organism: Sporosarcina sp. FA9 (Prokaryotes > Bacteria > Bacilli > Sporosarcina)
The steps and any description are KEGG's general ones. This genome's genes are matched to them by orthology.
Only part of this genome's gene assignments is listed here.

Reactions
* 3-(Imidazol-4-yl)-2-oxopropyl phosphate <=> L-Histidinol phosphate. L-Histidinol phosphate + 2-Oxoglutarate <=> 3-(Imidazol-4-yl)-2-oxopropyl phosphate + L-Glutamate (R03243, EC 2.6.1.9). Catalysed by histidinol-phosphate aminotransferase: hisC (ACP8HH_08225), hisC (ACP8HH_12515).
* Urocanate => 4-Imidazolone-5-propanoate. 4-Imidazolone-5-propanoate <=> Urocanate + H2O (R02914, EC 4.2.1.49). Catalysed by urocanate hydratase: hutU (ACP8HH_14255).

This pathway is Histidine metabolism - Sporosarcina sp. FA9.
KEGG pathway spoq00340
Class: Metabolism > Amino acid metabolism
